AGORA2 Escherichia coli P0305260 5, a genome-scale metabolic model of Escherichia coli P0305260 5: subsystems with one or two reactions

Carbon fixation pathways in prokaryotes
- 3-hydroxypropanoyl-CoA(4-) <-> H2O + acryloyl-CoA(4-) in the cytosol. 3-Hydroxypropionyl-CoA hydro-lyase, encoded by ECP03052605_RS20645 or ECP03052605_RS12875.

Benzoate degradation
- CoA + 3-Oxoadipyl-CoA -> Acetyl-CoA + Succinyl-CoA in the cytosol. 3-oxoadipyl-CoA thiolase (EC 2.3.1.174), no gene assigned.
- 2-Carboxy-2,5-dihydro-5-oxofuran-2-acetate <-> 3-Carboxy-cis,cis-muconate + H+ in the cytosol. 2-Carboxy-2,5-dihydro-5-oxofuran-2-acetate lyase (decyclizing) (EC 5.5.1.2), encoded by ECP03052605_RS24085.

Aminobenzoate degradation
- 4-nitrophenyl phosphate(2-) + H2O -> H+ + phosphate + 4-Hydroxynitrobenzene, p-Nitrophenol in the cytosol. 4-Nitrophenyl phosphate phosphohydrolase (EC 3.1.3.1, 3.1.3.2, 3.1.3.41), encoded by ECP03052605_RS02340.
- Benzamide + H2O -> benzoate + Ammonium in the cytosol. Acylamide aminohydrolase (EC 3.5.1.4), encoded by ECP03052605_RS01195.

Beta-alanine metabolism
- 4-Aminobutanal + H2O + NAD+ -> 4-Aminobutanoate + 2 H+ + NADH in the cytosol. Aminobutyraldehyde Dehydrogenase (EC 1.2.1.-, 1.2.1.19, 1.2.1.3), encoded by ECP03052605_RS07900.
- L-aspartate + H+ -> beta-alanine + CO2 in the cytosol. Aspartate 1-Decarboxylase (EC 4.1.1.11, 4.1.1.15), encoded by 1116194.3.118.peg.

Transport, extracellular
- Benzamide [extracellular space] <-> Benzamide [periplasm]. Benzamide diffusion extracellular to periplasm, no gene assigned.

Biosynthesis of siderophore group nonribosomal peptides
- H2O + Isochorismate -> 2,3-Dihydro-2,3-dihydroxybenzoate + Pyruvate in the cytosol. isochorismatase (EC 3.3.2.1), encoded by ECP03052605_RS03280.
- 2,3-Dihydro-2,3-dihydroxybenzoate + NAD+ <-> 2,3-Dihydroxybenzoate + H+ + NADH in the cytosol. 2,3-dihydro-2,3-dihydroxybenzoate dehydrogenase (EC 1.3.1.28), encoded by ECP03052605_RS03285.

Nucleotide sugar metabolism
- dTTP + D-Glucose 1-phosphate + H+ -> dTDP-glucose(2-) + Diphosphate in the cytosol. Glucose-1-Phosphate Thymidylyltransferase (EC 2.7.7.24), encoded by ECP03052605_RS02180 or ECP03052605_RS20365.
- dTDP-glucose(2-) -> dTDP-4-dehydro-6-deoxy-alpha-D-glucose(2-) + H2O in the cytosol. DTDPglucose 4, 6-Dehydratase (EC 4.2.1.46), encoded by ECP03052605_RS20360.

Heparan sulfate degradation
- H2O + Lactulose -> D-Fructose + D-Galactose in the cytosol. B-galactosidase (Lactulose), encoded by 1116194.3.3251_12.peg or 1116194.3.412_12.peg.

tRNA Charging
- L-Glutamyl-tRNA(Glu) + H+ + NADPH -> L-Glutamate 1-semialdehyde + NADP+ + tRNA (Glu) in the cytosol. glutamyl-tRNA reductase (EC 1.2.1.70), encoded by ECP03052605_RS06875.
- ATP + L-glutamate + tRNA (Glu) -> AMP + L-Glutamyl-tRNA(Glu) + Diphosphate in the cytosol. Glutamyl-tRNA synthetase (EC 6.1.1.17), encoded by ECP03052605_RS13145.

Miscellaneous
- CO2 + H2O <-> H+ + Bicarbonate in the cytosol. Carboxylic Acid Dissociation (EC 4.2.1.1), encoded by ECP03052605_RS00585 or ECP03052605_RS02080.

Squalene and cholesterol synthesis
- Isopentenyl diphosphate <-> Dimethylallyl diphosphate in the cytosol. Isopentenyl-Diphosphate D-Isomerase (EC 5.3.3.2), encoded by ECP03052605_RS15475.

Oxidative phosphorylation
- H2O + Diphosphate -> H+ + 2 phosphate in the cytosol. Inorganic Diphosphatase (EC 3.6.1.1), encoded by ECP03052605_RS22705.

Selenoamino acid metabolism
- ATP + H2O + Selenide -> AMP + phosphate + Selenophosphate in the cytosol. Selenophosphate Synthase (EC 2.7.9.3), encoded by ECP03052605_RS09650.

Naphthalene degradation
- Naphthyl-2-methyl-succinic acid + Succinyl-CoA <-> Naphthyl-2-methyl-succinyl-CoA + Succinate in the cytosol. Acetyl-CoA:acetoacetyl-CoA transferase, alpha subunit (EC 2.8.3.8) (EC 2.8.3.-), encoded by (ECP03052605_RS09285 or ECP03052605_RS12245) and (ECP03052605_RS09285 or ECP03052605_RS12250).